Lactobacillus plantarum strain S2T10D (Tjmoutinho/Lactobacillus): Aminobenzoate degradation
Organism: Lactiplantibacillus plantarum
3 reactions and 2 genes.
The model file names no subsystems; reactions are grouped by the subsystem or pathway that their identifiers have in BiGG, VMH, KEGG or MetaCyc, so a group may be only a fragment of its pathway.

- H2O + Benzamide => NH3 + Benzoate in the cytosol. Acylamide aminohydrolase (EC 3.5.1.4), encoded by 1590_._478_._peg_._178.
- H2O + DNTP <=> H+ + PNP + DETP in the cytosol. rxn03721 (EC 3.1.8.1), encoded by 1590_._478_._peg_._336.
- H2O + Paraoxon <=> H+ + PNP + Diethylphosphoric acid in the cytosol. rxn03837 (EC 3.1.8.1), encoded by 1590_._478_._peg_._336.